Fatty acid synthesis in an organism or community that the file does not name
Subsystem of lane122s000601_bin.5.o (franciscozorrilla/soil_auxo), a genome-scale metabolic model of an organism or community that the file does not name. It holds 4 reactions and 3 genes.
The model file names no subsystems; reactions are grouped by the subsystem or pathway that their identifiers have in BiGG, VMH, KEGG or MetaCyc, so a group may be only a fragment of its pathway.

- Dodecanoyl-ACP (n-C12:0ACP) + 2 H+ + Malonyl-[acyl-carrier protein] + Nicotinamide adenine dinucleotide phosphate - reduced -> Acyl carrier protein + CO2 + H2O + Nicotinamide adenine dinucleotide phosphate + Cis-tetradec-7-enoyl-[acyl-carrier protein] (n-C14:1) in the cytosol. Fatty acid biosynthesis (n-C14:1), encoded by k141_100355_flag_0_multi_10_7645_len_11029_9.
- Acetyl-CoA + 23 H+ + 8 Malonyl CoA + 16 Nicotinamide adenine dinucleotide phosphate - reduced -> 8 CO2 + 9 Coenzyme A + 7 H2O + 16 Nicotinamide adenine dinucleotide phosphate + Octadecanoate (n-C18:0) in the cytosol. B-ketoacyl synthetase (octadecanoate) (EC 2.3.1.41), encoded by k141_284808_flag_0_multi_9_9435_len_32058_21 and k141_363002_flag_0_multi_8_8830_len_32811_28.
- Acetyl-CoA + 22 H+ + 8 Malonyl CoA + 15 Nicotinamide adenine dinucleotide phosphate - reduced -> 8 CO2 + 9 Coenzyme A + 7 H2O + 15 Nicotinamide adenine dinucleotide phosphate + Octadecenoate (n-C18:1) in the cytosol. B-ketoacyl synthetase (n-C18:1), encoded by k141_284808_flag_0_multi_9_9435_len_32058_21 and k141_363002_flag_0_multi_8_8830_len_32811_28.
- Acetyl-CoA + 19 H+ + 7 Malonyl CoA + 13 Nicotinamide adenine dinucleotide phosphate - reduced -> 7 CO2 + 8 Coenzyme A + 6 H2O + Hexadecenoate (n-C16:1) + 13 Nicotinamide adenine dinucleotide phosphate in the cytosol. B-ketoacyl synthetase (n-C16:1), encoded by k141_284808_flag_0_multi_9_9435_len_32058_21 and k141_363002_flag_0_multi_8_8830_len_32811_28.